Idiomarina_loihiensis_L2TR_SEED_model (yw595/SEED): Reactions with no subsystem (part 2 of 4)
Organism: Idiomarina loihiensis L2TR
563 reactions and 187 genes.

125. 12-methyl-tetra-decanoyl-ACP:[acyl-carrier-protein] transferase (rxn05451), EC 2.3.1.0
   CoA + 12-methyl-tetra-decanoyl-ACP <-> fa4coa + ACP  (cytosol)
   Genes: peg.1593

126. 15-methyl-hexa-decanoyl-ACP:[acyl-carrier-protein] transferase (rxn05454), EC 2.3.1.0
   CoA + 15-methyl-hexa-decanoyl-ACP <-> fa11coa + ACP  (cytosol)
   Genes: peg.1593

127. isoheptadecanoyl-glycerol-3-phosphate O-acyltransferase (rxn10205), EC 2.3.1.15
   Glycerol-3-phosphate + fa11coa -> CoA + 1-isoheptadecanoyl-sn-glycerol 3-phosphate  (cytosol)
   Genes: (peg.1595 and peg.1976) or (peg.254)

128. stearyl-ACP:[acyl-carrier-protein] transferase (rxn05459), EC 2.3.1.3
   CoA + Octodecanoyl-ACP <-> strcoa + ACP  (cytosol)
   Genes: peg.1593

129. stearoyl-glycerol-3-phosphate O-acyltransferase (rxn10204), EC 2.3.1.15
   Glycerol-3-phosphate + strcoa -> CoA + 1-octadecanoyl-sn-glycerol 3-phosphate  (cytosol)
   Genes: (peg.1595 and peg.1976) or (peg.254)

130. 1-octadecanoyl-sn-glycerol 3-phosphate O-acyltransferase (n-C18:0) (rxn08088), EC 2.3.1.51
   Octadecanoyl-ACP + 1-octadecanoyl-sn-glycerol 3-phosphate -> ACP + 1,2-dioctadecanoyl-sn-glycerol 3-phosphate  (cytosol)
   Genes: peg.1959

131. diacylglycerol kinase (n-C18:0) (rxn08299), EC 2.7.1.107
   ATP + 1,2-Diacyl-sn-glycerol dioctadecanoyl <-> ADP + 1,2-dioctadecanoyl-sn-glycerol 3-phosphate  (cytosol)
   Genes: (peg.1405) or (peg.148)

132. Phospholipase A1 (phosphatidate, n-C18:0) (periplasm) (rxn09128), EC 3.1.1.32
   H2O + 1,2-dioctadecanoyl-sn-glycerol 3-phosphate <-> H+ + ocdca + 2-octadecanoyl-sn-glycerol 3-phosphate  (cytosol)
   Genes: peg.2476

133. Phospholipase A1 (phosphatidylglycerol, n-C18:0) (periplasm) (rxn09142), EC 3.1.1.32
   H2O + Phosphatidylglycerol dioctadecanoyl <-> H+ + ocdca + 2-Acyl-sn-glycero-3-phosphoglycerol octadecanoyl  (cytosol)
   Genes: peg.2476

134. Lysophospholipase L2 (2-acylglycerophosphoglycerol, n-C18:0) (rxn08850), EC 3.1.1.5
   H2O + 2-Acyl-sn-glycero-3-phosphoglycerol octadecanoyl <-> H+ + ocdca + Glycerophosphoglycerol  (cytosol)
   Genes: peg.2419

135. Lysophospholipase L2 (2-acylglycerophosphotidate, n-C18:0) (rxn08822), EC 3.1.1.5
   H2O + 2-octadecanoyl-sn-glycerol 3-phosphate <-> H+ + Glycerol-3-phosphate + ocdca  (cytosol)
   Genes: peg.2419

136. glycerol-3-phosphate acyltransferase (C14:0) (rxn08547), EC 2.3.1.15
   Glycerol-3-phosphate + Myristoyl-ACP -> ACP + 1-tetradecanoyl-sn-glycerol 3-phosphate  (cytosol)
   Genes: (peg.1595 and peg.1976) or (peg.254)

137. 1-tetradecanoyl-sn-glycerol 3-phosphate O-acyltransferase (n-C14:0) (rxn08084), EC 2.3.1.51
   Myristoyl-ACP + 1-tetradecanoyl-sn-glycerol 3-phosphate -> ACP + 1,2-ditetradecanoyl-sn-glycerol 3-phosphate  (cytosol)
   Genes: peg.1959

138. CDP-diacylglycerol synthetase (n-C14:0) (rxn08307), EC 2.7.7.41
   CTP + 1,2-ditetradecanoyl-sn-glycerol 3-phosphate <-> PPi + CDP-1,2-ditetradecanoylglycerol  (cytosol)
   Genes: peg.846

139. Phosphatidylserine syntase (n-C14:0) (rxn09206), EC 2.7.8.8
   L-Serine + CDP-1,2-ditetradecanoylglycerol -> CMP + H+ + phosphatidylserine ditetradecanoyl  (cytosol)
   Genes: peg.1272

140. Phosphatidylserine decarboxylase (n-C14:0) (rxn09198), EC 4.1.1.65
   2 H+ + phosphatidylserine ditetradecanoyl <-> CO2 + phosphatidylethanolamine ditetradecanoyl  (cytosol)
   Genes: peg.2289

141. Phospholipase A2 (phosphatidylethanolamine, n-C14:0) (periplasm) (rxn09152), EC 3.1.1.4
   H2O + phosphatidylethanolamine ditetradecanoyl <-> H+ + Myristic acid + 1-Acyl-sn-glycero-3-phosphoethanolamine tetradecanoyl  (cytosol)
   Genes: peg.2476

142. Lysophospholipase L1 (2-acylglycerophosphoglycerol, n-C14:0) (periplasm) (rxn08811), EC 3.1.1.5
   H2O + 1-Acyl-sn-glycero-3-phosphoglycerol tetradecanoyl <-> H+ + Glycerophosphoglycerol + Myristic acid  (cytosol)
   Genes: peg.2419

143. Lysophospholipase L2 (2-acylglycerophosphoglycerol, n-C18:1) (rxn08851), EC 3.1.1.5
   H2O + 2-Acyl-sn-glycero-3-phosphoglycerol octadec-11-enoyl <-> H+ + Glycerophosphoglycerol + octadecenoate  (cytosol)
   Genes: peg.2419

144. Lysophospholipase L1 (2-acylglycerophosphoglycerol, n-C12:0) (periplasm) (rxn08810), EC 3.1.1.5
   H2O + 1-Acyl-sn-glycero-3-phosphoglycerol dodecanoyl <-> H+ + ddca + Glycerophosphoglycerol  (cytosol)
   Genes: peg.2419

145. Phospholipase A1 (phosphatidylethanolamine, n-C12:0) (periplasm) (rxn09130), EC 3.1.1.32
   H2O + phosphatidylethanolamine didodecanoyl <-> H+ + ddca + 2-Acyl-sn-glycero-3-phosphoethanolamine dodecanoyl  (cytosol)
   Genes: peg.2476

146. Phospholipase A2 (phosphatidylethanolamine, n-C12:0) (periplasm) (rxn09151), EC 3.1.1.4
   H2O + phosphatidylethanolamine didodecanoyl <-> H+ + ddca + 1-Acyl-sn-glycero-3-phosphoethanolamine dodecanoyl  (cytosol)
   Genes: peg.2476

147. Phospholipase A1 (phosphatidate, n-C12:0) (periplasm) (rxn09123), EC 3.1.1.32
   H2O + 1,2-didodecanoyl-sn-glycerol 3-phosphate <-> H+ + ddca + 2-dodecanoyl-sn-glycerol 3-phosphate  (cytosol)
   Genes: peg.2476

148. Lysophospholipase L2 (2-acylglycerophosphotidate, n-C12:0) (rxn08817), EC 3.1.1.5
   H2O + 2-dodecanoyl-sn-glycerol 3-phosphate <-> H+ + Glycerol-3-phosphate + ddca  (cytosol)
   Genes: peg.2419

149. Lysophospholipase L2 (2-acylglycerophosphotidate, n-C14:0) (rxn08818), EC 3.1.1.5
   H2O + 2-tetradecanoyl-sn-glycerol 3-phosphate <-> H+ + Glycerol-3-phosphate + Myristic acid  (cytosol)
   Genes: peg.2419

150. Phosphatidylglycerol synthase (n-C18:1) (rxn09114), EC 2.7.8.5
   Glycerol-3-phosphate + CDP-1,2-dioctadec-11-enoylglycerol <-> CMP + Phosphatidylglycerophosphate dioctadec-11-enoyl  (cytosol)
   Genes: peg.740

151. phosphatidylglycerol phosphate phosphatase (n-C18:1) (rxn09107), EC 3.1.3.27
   H2O + Phosphatidylglycerophosphate dioctadec-11-enoyl -> Phosphate + H+ + Phosphatidylglycerol dioctadec-11-enoyl  (cytosol)
   Genes: peg.2126

152. Phospholipase A2 (phosphatidylglycerol, n-C18:1) (periplasm) (rxn09164), EC 3.1.1.4
   H2O + Phosphatidylglycerol dioctadec-11-enoyl <-> H+ + octadecenoate + 1-Acyl-sn-glycero-3-phosphoglycerol octadec-11-enoyl  (cytosol)
   Genes: peg.2476

153. Phospholipase A2 (phosphatidate, n-C18:1) (periplasm) (rxn09150), EC 3.1.1.4
   H2O + 1,2-dioctadec-11-enoyl-sn-glycerol 3-phosphate <-> H+ + octadecenoate + 1-octadec-11-enoyl-sn-glycerol 3-phosphate  (cytosol)
   Genes: peg.2476

154. fatty-acid--CoA ligase (octadecenoate) (rxn09448), EC 6.2.1.3
   ATP + CoA + H+ + octadecenoate -> PPi + AMP + Octadecenoyl-CoA  (cytosol)
   Genes: (peg.150) or (peg.1753)

155. Lysophospholipase L1 (2-acylglycerophosphoglycerol, n-C18:1) (periplasm) (rxn08816), EC 3.1.1.5
   H2O + 1-Acyl-sn-glycero-3-phosphoglycerol octadec-11-enoyl <-> H+ + Glycerophosphoglycerol + octadecenoate  (cytosol)
   Genes: peg.2419

156. Lysophospholipase L1 (2-acylglycerophosphoglycerol, n-C16:1) (periplasm) (rxn08814), EC 3.1.1.5
   H2O + 1-Acyl-sn-glycero-3-phosphoglycerol hexadec-9-enoyl <-> H+ + Glycerophosphoglycerol + hexadecenoate  (cytosol)
   Genes: peg.2419

157. Lysophospholipase L2 (2-acylglycerophosphoglycerol, n-C14:0) (rxn08846), EC 3.1.1.5
   H2O + 2-Acyl-sn-glycero-3-phosphoglycerol tetradecanoyl <-> H+ + Glycerophosphoglycerol + Myristic acid  (cytosol)
   Genes: peg.2419

158. Lysophospholipase L2 (2-acylglycerophosphoglycerol, n-C12:0) (rxn08845), EC 3.1.1.5
   H2O + 2-Acyl-sn-glycero-3-phosphoglycerol dodecanoyl <-> H+ + ddca + Glycerophosphoglycerol  (cytosol)
   Genes: peg.2419

159. Phospholipase A2 (phosphatidylglycerol, n-C12:0) (periplasm) (rxn09158), EC 3.1.1.4
   H2O + Phosphatidylglycerol didodecanoyl <-> H+ + ddca + 1-Acyl-sn-glycero-3-phosphoglycerol dodecanoyl  (cytosol)
   Genes: peg.2476

160. Lysophospholipase L1 (2-acylglycerophosphotidate, n-C12:0) (periplasm) (rxn08796), EC 3.1.1.5
   H2O + 1-dodecanoyl-sn-glycerol 3-phosphate <-> H+ + Glycerol-3-phosphate + ddca  (cytosol)
   Genes: peg.2419

161. Phosphatidylglycerol synthase (n-C14:0) (rxn09109), EC 2.7.8.5
   Glycerol-3-phosphate + CDP-1,2-ditetradecanoylglycerol <-> CMP + Phosphatidylglycerophosphate ditetradecanoyl  (cytosol)
   Genes: peg.740

162. phosphatidylglycerol phosphate phosphatase (n-C14:0) (rxn09102), EC 3.1.3.27
   H2O + Phosphatidylglycerophosphate ditetradecanoyl -> Phosphate + H+ + Phosphatidylglycerol ditetradecanoyl  (cytosol)
   Genes: peg.2126

163. Phospholipase A2 (phosphatidylglycerol, n-C14:0) (periplasm) (rxn09159), EC 3.1.1.4
   H2O + Phosphatidylglycerol ditetradecanoyl <-> H+ + Myristic acid + 1-Acyl-sn-glycero-3-phosphoglycerol tetradecanoyl  (cytosol)
   Genes: peg.2476

164. Phospholipase A1 (phosphatidate, n-C14:0) (periplasm) (rxn09124), EC 3.1.1.32
   H2O + 1,2-ditetradecanoyl-sn-glycerol 3-phosphate <-> H+ + Myristic acid + 2-tetradecanoyl-sn-glycerol 3-phosphate  (cytosol)
   Genes: peg.2476

165. Phospholipase A1 (phosphatidylethanolamine, n-C14:0) (periplasm) (rxn09131), EC 3.1.1.32
   H2O + phosphatidylethanolamine ditetradecanoyl <-> H+ + Myristic acid + 2-Acyl-sn-glycero-3-phosphoethanolamine tetradecanoyl  (cytosol)
   Genes: peg.2476

166. Phospholipase A1 (phosphatidylglycerol, n-C14:0) (periplasm) (rxn09138), EC 3.1.1.32
   H2O + Phosphatidylglycerol ditetradecanoyl <-> H+ + Myristic acid + 2-Acyl-sn-glycero-3-phosphoglycerol tetradecanoyl  (cytosol)
   Genes: peg.2476

167. Phospholipase A2 (phosphatidate, n-C14:0) (periplasm) (rxn09145), EC 3.1.1.4
   H2O + 1,2-ditetradecanoyl-sn-glycerol 3-phosphate <-> H+ + Myristic acid + 1-tetradecanoyl-sn-glycerol 3-phosphate  (cytosol)
   Genes: peg.2476

168. fatty-acid--CoA ligase (tetradecanoate) (rxn05736), EC 6.2.1.3
   ATP + CoA + H+ + Myristic acid -> PPi + AMP + Myristoyl-CoA  (cytosol)
   Genes: (peg.150) or (peg.1753)

169. myristoyl-1-acylglycerol-3-phosphate O-acyltransferase (rxn10212), EC 2.3.1.51
   Myristoyl-CoA + 1-tetradecanoyl-sn-glycerol 3-phosphate -> CoA + 1,2-ditetradecanoyl-sn-glycerol 3-phosphate  (cytosol)
   Genes: peg.1959

170. diacylglycerol kinase (n-C14:0) (rxn08295), EC 2.7.1.107
   ATP + 1,2-Diacyl-sn-glycerol ditetradecanoyl <-> ADP + 1,2-ditetradecanoyl-sn-glycerol 3-phosphate  (cytosol)
   Genes: (peg.1405) or (peg.148)

171. Phosphatidylglycerol synthase (n-C12:0) (rxn09108), EC 2.7.8.5
   Glycerol-3-phosphate + CDP-1,2-didodecanoylglycerol <-> CMP + Phosphatidylglycerophosphate didodecanoyl  (cytosol)
   Genes: peg.740

172. phosphatidylglycerol phosphate phosphatase (n-C14:0) (rxn09101), EC 3.1.3.27
   H2O + Phosphatidylglycerophosphate didodecanoyl -> Phosphate + H+ + Phosphatidylglycerol didodecanoyl  (cytosol)
   Genes: peg.2126

173. Phospholipase A1 (phosphatidylglycerol, n-C12:0) (periplasm) (rxn09137), EC 3.1.1.32
   H2O + Phosphatidylglycerol didodecanoyl <-> H+ + ddca + 2-Acyl-sn-glycero-3-phosphoglycerol dodecanoyl  (cytosol)
   Genes: peg.2476

174. Phospholipase A2 (phosphatidate, n-C12:0) (periplasm) (rxn09144), EC 3.1.1.4
   H2O + 1,2-didodecanoyl-sn-glycerol 3-phosphate <-> H+ + ddca + 1-dodecanoyl-sn-glycerol 3-phosphate  (cytosol)
   Genes: peg.2476

175. 1-tetradecanoyl-sn-glycerol 3-phosphate O-acyltransferase (n-C12:0) (rxn08083), EC 2.3.1.51
   Dodecanoyl-ACP + 1-dodecanoyl-sn-glycerol 3-phosphate -> ACP + 1,2-didodecanoyl-sn-glycerol 3-phosphate  (cytosol)
   Genes: peg.1959

176. CDP-diacylglycerol synthetase (n-C12:0) (rxn08306), EC 2.7.7.41
   CTP + 1,2-didodecanoyl-sn-glycerol 3-phosphate <-> PPi + CDP-1,2-didodecanoylglycerol  (cytosol)
   Genes: peg.846

177. Phosphatidylserine syntase (n-C12:0) (rxn09205), EC 2.7.8.8
   L-Serine + CDP-1,2-didodecanoylglycerol -> CMP + H+ + phosphatidylserine didodecanoyl  (cytosol)
   Genes: peg.1272

178. Phosphatidylserine decarboxylase (n-C12:0) (rxn09197), EC 4.1.1.65
   2 H+ + phosphatidylserine didodecanoyl <-> CO2 + phosphatidylethanolamine didodecanoyl  (cytosol)
   Genes: peg.2289

179. diacylglycerol kinase (n-C12:0) (rxn08294), EC 2.7.1.107
   ATP + 1,2-Diacyl-sn-glycerol didodecanoyl <-> ADP + 1,2-didodecanoyl-sn-glycerol 3-phosphate  (cytosol)
   Genes: (peg.1405) or (peg.148)

180. glycerol-3-phosphate acyltransferase (C16:1) (rxn08550), EC 2.3.1.15
   Glycerol-3-phosphate + Hexadecenoyl-ACP -> ACP + 1-hexadec-9-enoyl-sn-glycerol 3-phosphate  (cytosol)
   Genes: (peg.1595 and peg.1976) or (peg.254)

181. 1-hexadec-7-enoyl-sn-glycerol 3-phosphate O-acyltransferase (n-C16:1) (rxn08087), EC 2.3.1.51
   Hexadecenoyl-ACP + 1-hexadec-9-enoyl-sn-glycerol 3-phosphate -> ACP + 1,2-dihexadec-9-enoyl-sn-glycerol 3-phosphate  (cytosol)
   Genes: peg.1959

182. Phospholipase A1 (phosphatidate, n-C16:1) (periplasm) (rxn09127), EC 3.1.1.32
   H2O + 1,2-dihexadec-9-enoyl-sn-glycerol 3-phosphate <-> H+ + hexadecenoate + 2-hexadec-9-enoyl-sn-glycerol 3-phosphate  (cytosol)
   Genes: peg.2476

183. Phospholipase A1 (phosphatidylethanolamine, n-C16:1) (periplasm) (rxn09134), EC 3.1.1.32
   H2O + phosphatidylethanolamine dihexadec-9enoyl <-> H+ + hexadecenoate + 2-Acyl-sn-glycero-3-phosphoethanolamine hexadec-9-enoyl  (cytosol)
   Genes: peg.2476

184. Lysophospholipase L2 (2-acylglycerophosphotidate, n-C16:1) (rxn08821), EC 3.1.1.5
   H2O + 2-hexadec-9-enoyl-sn-glycerol 3-phosphate <-> H+ + Glycerol-3-phosphate + hexadecenoate  (cytosol)
   Genes: peg.2419

185. Lysophospholipase L1 (2-acylglycerophosphotidate, n-C18:1) (periplasm) (rxn08802), EC 3.1.1.5
   H2O + 1-octadec-11-enoyl-sn-glycerol 3-phosphate <-> H+ + Glycerol-3-phosphate + octadecenoate  (cytosol)
   Genes: peg.2419

186. Phosphatidylglycerol synthase (n-C14:1) (rxn09110), EC 2.7.8.5
   Glycerol-3-phosphate + CDP-1,2-ditetradec-7-enoylglycerol <-> CMP + Phosphatidylglycerophosphate ditetradec-7-enoyl  (cytosol)
   Genes: peg.740

187. phosphatidylglycerol phosphate phosphatase (n-C14:1) (rxn09103), EC 3.1.3.27
   H2O + Phosphatidylglycerophosphate ditetradec-7-enoyl -> Phosphate + H+ + Phosphatidylglycerol ditetradec-7-enoyl  (cytosol)
   Genes: peg.2126

188. Phospholipase A2 (phosphatidylglycerol, n-C14:1) (periplasm) (rxn09160), EC 3.1.1.4
   H2O + Phosphatidylglycerol ditetradec-7-enoyl <-> H+ + tetradecenoate + 1-Acyl-sn-glycero-3-phosphoglycerol tetradec-7-enoyl  (cytosol)
   Genes: peg.2476

189. Phospholipase A2 (phosphatidylethanolamine, n-C14:1) (periplasm) (rxn09153), EC 3.1.1.4
   H2O + phosphatidylethanolamine ditetradec-7-enoyl <-> H+ + tetradecenoate + 1-Acyl-sn-glycero-3-phosphoethanolamine tetradec-7-enoyl  (cytosol)
   Genes: peg.2476

190. Lysophospholipase L2 (2-acylglycerophosphoglycerol, n-C14:1) (rxn08847), EC 3.1.1.5
   H2O + 2-Acyl-sn-glycero-3-phosphoglycerol tetradec-7-enoyl <-> H+ + Glycerophosphoglycerol + tetradecenoate  (cytosol)
   Genes: peg.2419

191. Lysophospholipase L2 (2-acylglycerophosphoglycerol, n-C16:1) (rxn08849), EC 3.1.1.5
   H2O + 2-Acyl-sn-glycero-3-phosphoglycerol hexadec-9-enoyl <-> H+ + Glycerophosphoglycerol + hexadecenoate  (cytosol)
   Genes: peg.2419

192. Lysophospholipase L1 (2-acylglycerophosphoglycerol, n-C14:1) (periplasm) (rxn08812), EC 3.1.1.5
   H2O + 1-Acyl-sn-glycero-3-phosphoglycerol tetradec-7-enoyl <-> H+ + Glycerophosphoglycerol + tetradecenoate  (cytosol)
   Genes: peg.2419

193. fatty-acid--CoA ligase (hexadecenoate), peroxisomal (rxn09450), EC 6.2.1.3
   ATP + CoA + H+ + hexadecenoate -> PPi + AMP + Hexadecenoyl-CoA  (cytosol)
   Genes: (peg.150) or (peg.1753)

194. Phospholipase A2 (phosphatidate, n-C16:1) (periplasm) (rxn09148), EC 3.1.1.4
   H2O + 1,2-dihexadec-9-enoyl-sn-glycerol 3-phosphate <-> H+ + hexadecenoate + 1-hexadec-9-enoyl-sn-glycerol 3-phosphate  (cytosol)
   Genes: peg.2476

195. Phospholipase A2 (phosphatidylethanolamine, n-C16:1) (periplasm) (rxn09155), EC 3.1.1.4
   H2O + phosphatidylethanolamine dihexadec-9enoyl <-> H+ + hexadecenoate + 1-Acyl-sn-glycero-3-phosphoethanolamine hexadec-9-enoyl  (cytosol)
   Genes: peg.2476

196. Phospholipase A2 (phosphatidylglycerol, n-C16:1) (periplasm) (rxn09162), EC 3.1.1.4
   H2O + Phosphatidylglycerol dihexadec-9-enoyl <-> H+ + hexadecenoate + 1-Acyl-sn-glycero-3-phosphoglycerol hexadec-9-enoyl  (cytosol)
   Genes: peg.2476

197. glycerol-3-phosphate acyltransferase (C18:1) (rxn08552), EC 2.3.1.15
   Glycerol-3-phosphate + Octadecenoyl-ACP -> ACP + 1-octadec-11-enoyl-sn-glycerol 3-phosphate  (cytosol)
   Genes: (peg.1595 and peg.1976) or (peg.254)

198. 1-octadec-7-enoyl-sn-glycerol 3-phosphate O-acyltransferase (n-C18:1) (rxn08089), EC 2.3.1.51
   Octadecenoyl-ACP + 1-octadec-11-enoyl-sn-glycerol 3-phosphate -> ACP + 1,2-dioctadec-11-enoyl-sn-glycerol 3-phosphate  (cytosol)
   Genes: peg.1959

199. CDP-diacylglycerol synthetase (n-C18:1) (rxn08312), EC 2.7.7.41
   CTP + 1,2-dioctadec-11-enoyl-sn-glycerol 3-phosphate <-> PPi + CDP-1,2-dioctadec-11-enoylglycerol  (cytosol)
   Genes: peg.846

200. Phosphatidylserine syntase (n-C18:1) (rxn09211), EC 2.7.8.8
   L-Serine + CDP-1,2-dioctadec-11-enoylglycerol -> CMP + H+ + phosphatidylserine dioctadec-11-enoyl  (cytosol)
   Genes: peg.1272

201. Phosphatidylserine decarboxylase (n-C18:1) (rxn09203), EC 4.1.1.65
   2 H+ + phosphatidylserine dioctadec-11-enoyl <-> CO2 + phosphatidylethanolamine dioctadec-11-enoyl  (cytosol)
   Genes: peg.2289

202. Phospholipase A2 (phosphatidylethanolamine, n-C18:1) (periplasm) (rxn09157), EC 3.1.1.4
   H2O + phosphatidylethanolamine dioctadec-11-enoyl <-> H+ + L-2-Lysophosphatidylethanolamine + octadecenoate  (cytosol)
   Genes: peg.2476

203. Lysophospholipase L1 (2-acylglycerophosphoethanolamine, n-C18:0) (periplasm) (rxn08808), EC 3.1.1.5
   H2O + H+ + L-2-Lysophosphatidylethanolamine -> Glycerophosphoethanolamine + ocdca  (cytosol)
   Genes: peg.2419

204. Lysophospholipase L1 (2-acylglycerophosphotidate, n-C18:0) (periplasm) (rxn08801), EC 3.1.1.5
   H2O + 1-octadecanoyl-sn-glycerol 3-phosphate <-> H+ + Glycerol-3-phosphate + ocdca  (cytosol)
   Genes: peg.2419

205. glycerol-3-phosphate acyltransferase (C16:0) (rxn08549), EC 2.3.1.15
   Glycerol-3-phosphate + Palmitoyl-ACP -> ACP + 1-hexadecanoyl-sn-glycerol 3-phosphate  (cytosol)
   Genes: (peg.1595 and peg.1976) or (peg.254)

206. palmitoyl-1-acylglycerol-3-phosphate O-acyltransferase (rxn10211), EC 2.3.1.51
   Palmitoyl-CoA + 1-hexadecanoyl-sn-glycerol 3-phosphate -> CoA + 1,2-dihexadecanoyl-sn-glycerol 3-phosphate  (cytosol)
   Genes: peg.1959

207. diacylglycerol kinase (n-C16:0) (rxn08297), EC 2.7.1.107
   ATP + 1,2-Diacyl-sn-glycerol dihexadecanoyl <-> ADP + 1,2-dihexadecanoyl-sn-glycerol 3-phosphate  (cytosol)
   Genes: (peg.1405) or (peg.148)

208. CDP-diacylglycerol synthetase (n-C16:0) (rxn08309), EC 2.7.7.41
   CTP + 1,2-dihexadecanoyl-sn-glycerol 3-phosphate <-> PPi + CDP-1,2-dihexadecanoylglycerol  (cytosol)
   Genes: peg.846

209. Phosphatidylserine syntase (n-C16:0) (rxn09208), EC 2.7.8.8
   L-Serine + CDP-1,2-dihexadecanoylglycerol -> CMP + H+ + phosphatidylserine dihexadecanoyl  (cytosol)
   Genes: peg.1272

210. Phosphatidylserine decarboxylase (n-C16:0) (rxn09200), EC 4.1.1.65
   2 H+ + phosphatidylserine dihexadecanoyl <-> CO2 + phosphatidylethanolamine dihexadecanoyl  (cytosol)
   Genes: peg.2289

211. Phosphatidylglycerol synthase (n-C16:0) (rxn09111), EC 2.7.8.5
   Glycerol-3-phosphate + CDP-1,2-dihexadecanoylglycerol <-> CMP + Phosphatidylglycerophosphate dihexadecanoyl  (cytosol)
   Genes: peg.740

212. phosphatidylglycerol phosphate phosphatase (n-C16:0) (rxn09104), EC 3.1.3.27
   H2O + Phosphatidylglycerophosphate dihexadecanoyl -> Phosphate + H+ + Phosphatidylglycerol dihexadecanoyl  (cytosol)
   Genes: peg.2126

213. 1-hexadecanoyl-sn-glycerol 3-phosphate O-acyltransferase (n-C16:0) (rxn08086), EC 2.3.1.51
   Palmitoyl-ACP + 1-hexadecanoyl-sn-glycerol 3-phosphate -> ACP + 1,2-dihexadecanoyl-sn-glycerol 3-phosphate  (cytosol)
   Genes: peg.1959

214. Phospholipase A2 (phosphatidylethanolamine, n-C18:0) (periplasm) (rxn09156), EC 3.1.1.4
   H2O + phosphatidylethanolamine dioctadecanoyl <-> 3 H+ + ocdca + L-2-Lysophosphatidylethanolamine  (cytosol)
   Genes: peg.2476

215. Octadecanoate transport via proton symport (rxn10161)
   H+ [extracellular] + ocdca [extracellular] <-> H+ [cytosol] + ocdca [cytosol]
   Genes: GAPFILLING

216. Phospholipase A1 (phosphatidylglycerol, n-C18:1) (periplasm) (rxn09143), EC 3.1.1.32
   H2O + Phosphatidylglycerol dioctadec-11-enoyl <-> H+ + octadecenoate + 2-Acyl-sn-glycero-3-phosphoglycerol octadec-11-enoyl  (cytosol)
   Genes: peg.2476

217. Phospholipase A1 (phosphatidylethanolamine, n-C18:1) (periplasm) (rxn09136), EC 3.1.1.32
   H2O + phosphatidylethanolamine dioctadec-11-enoyl <-> H+ + octadecenoate + 2-Acyl-sn-glycero-3-phosphoethanolamine octadec-11-enoyl  (cytosol)
   Genes: peg.2476

218. Phospholipase A1 (phosphatidate, n-C18:1) (periplasm) (rxn09129), EC 3.1.1.32
   H2O + 1,2-dioctadec-11-enoyl-sn-glycerol 3-phosphate <-> H+ + octadecenoate + 2-octadec-11-enoyl-sn-glycerol 3-phosphate  (cytosol)
   Genes: peg.2476

219. diacylglycerol kinase (n-C18:1) (rxn08300), EC 2.7.1.107
   ATP + 1,2-Diacyl-sn-glycerol dioctadec-11-enoyl <-> ADP + 1,2-dioctadec-11-enoyl-sn-glycerol 3-phosphate  (cytosol)
   Genes: (peg.1405) or (peg.148)

220. CDP-diacylglycerol synthetase (n-C16:1) (rxn08310), EC 2.7.7.41
   CTP + 1,2-dihexadec-9-enoyl-sn-glycerol 3-phosphate <-> PPi + CDP-1,2-dihexadec-9-enoylglycerol  (cytosol)
   Genes: peg.846

221. Phosphatidylserine syntase (n-C16:1) (rxn09209), EC 2.7.8.8
   L-Serine + CDP-1,2-dihexadec-9-enoylglycerol -> CMP + H+ + phosphatidylserine dihexadec-9-enoyl  (cytosol)
   Genes: peg.1272

222. Phosphatidylserine decarboxylase (n-C16:1) (rxn09201), EC 4.1.1.65
   2 H+ + phosphatidylserine dihexadec-9-enoyl <-> CO2 + phosphatidylethanolamine dihexadec-9enoyl  (cytosol)
   Genes: peg.2289

223. diacylglycerol kinase (n-C16:1) (rxn08298), EC 2.7.1.107
   ATP + 1,2-Diacyl-sn-glycerol dihexadec-9-enoyl <-> ADP + 1,2-dihexadec-9-enoyl-sn-glycerol 3-phosphate  (cytosol)
   Genes: (peg.1405) or (peg.148)

224. 1-tetradec-7-enoyl-sn-glycerol 3-phosphate O-acyltransferase (n-C14:1) (rxn08085), EC 2.3.1.51
   Tetradecenoyl-ACP + 1-tetradec-7-enoyl-sn-glycerol 3-phosphate -> ACP + 1,2-ditetradec-7-enoyl-sn-glycerol 3-phosphate  (cytosol)
   Genes: peg.1959

225. CDP-diacylglycerol synthetase (n-C14:1) (rxn08308), EC 2.7.7.41
   CTP + 1,2-ditetradec-7-enoyl-sn-glycerol 3-phosphate <-> PPi + CDP-1,2-ditetradec-7-enoylglycerol  (cytosol)
   Genes: peg.846

226. Phosphatidylserine syntase (n-C14:1) (rxn09207), EC 2.7.8.8
   L-Serine + CDP-1,2-ditetradec-7-enoylglycerol -> CMP + H+ + phosphatidylserine ditetradec-7-enoyl  (cytosol)
   Genes: peg.1272

227. Phosphatidylserine decarboxylase (n-C14:1) (rxn09199), EC 4.1.1.65
   2 H+ + phosphatidylserine ditetradec-7-enoyl <-> CO2 + phosphatidylethanolamine ditetradec-7-enoyl  (cytosol)
   Genes: peg.2289

228. diacylglycerol kinase (n-C14:1) (rxn08296), EC 2.7.1.107
   ATP + 1,2-Diacyl-sn-glycerol ditetradec-7-enoyl <-> ADP + 1,2-ditetradec-7-enoyl-sn-glycerol 3-phosphate  (cytosol)
   Genes: (peg.1405) or (peg.148)

229. 5-methyl-3-oxo-hexanoyl-ACP:NADP+ oxidoreductase (rxn05385), EC 1.1.1.0
   NADPH + H+ + 5-methyl-3-oxo-hexanoyl-ACP <-> NADP + 5-methyl-3-hydroxy-hexanoyl-ACP  (cytosol)
   Genes: (peg.1592) or (peg.794)

230. 5-methyl-3-hydroxy-hexanoyl-ACP hydro-lyase (rxn05386), EC 4.2.1.0
   5-methyl-3-hydroxy-hexanoyl-ACP <-> H2O + 5-methyl-trans-hex-2-enoyl-ACP  (cytosol)
   Genes: peg.767

231. 5-methyl-trans-hex-2-enoyl-ACP:NADP+ oxidoreductase (A-specific) (rxn05387), EC 1.3.1.0
   NADPH + H+ + 5-methyl-trans-hex-2-enoyl-ACP -> NADP + 5-methyl-hexanoyl-ACP  (cytosol)
   Genes: GAPFILLING

232. 5-methyl-hexanoyl-ACP:malonyl-[acyl-carrier-protein] C-acyltransferase (decarboxylating) (rxn05388), EC 2.3.1.0
   H+ + Malonyl-acyl-carrierprotein- + 5-methyl-hexanoyl-ACP -> CO2 + ACP + 7-methyl-3-oxo-octanoyl-ACP  (cytosol)
   Genes: peg.1594

233. 7-methyl-3-oxo-octanoyl-ACP:NADP+ oxidoreductase (rxn05389), EC 1.1.1.0
   NADPH + H+ + 7-methyl-3-oxo-octanoyl-ACP <-> NADP + 7-methyl-3-hydroxy-octanoyl-ACP  (cytosol)
   Genes: (peg.1592) or (peg.794)

234. 7-methyl-3-hydroxy-octanoyl-ACP hydro-lyase (rxn05390), EC 4.2.1.0
   7-methyl-3-hydroxy-octanoyl-ACP <-> H2O + 7-methyl-trans-oct-2-enoyl-ACP  (cytosol)
   Genes: peg.767

235. 7-methyl-trans-oct-2-enoyl-ACP:NADP+ oxidoreductase (A-specific) (rxn05391), EC 1.3.1.0
   NADPH + H+ + 7-methyl-trans-oct-2-enoyl-ACP -> NADP + 7-methyl-octanoyl-ACP  (cytosol)
   Genes: GAPFILLING

236. 7-methyl-octanoyl-ACP:malonyl-[acyl-carrier-protein] C-acyltransferase (decarboxylating) (rxn05392), EC 2.3.1.0
   H+ + Malonyl-acyl-carrierprotein- + 7-methyl-octanoyl-ACP -> CO2 + ACP + 9-methyl-3-oxo-decanoyl-ACP  (cytosol)
   Genes: peg.1594

237. 9-methyl-3-oxo-decanoyl-ACP:NADP+ oxidoreductase (rxn05393), EC 1.1.1.0
   NADPH + H+ + 9-methyl-3-oxo-decanoyl-ACP <-> NADP + 9-methyl-3-hydroxy-decanoyl-ACP  (cytosol)
   Genes: (peg.1592) or (peg.794)

238. 9-methyl-3-hydroxy-decanoyl-ACP hydro-lyase (rxn05394), EC 4.2.1.0
   9-methyl-3-hydroxy-decanoyl-ACP <-> H2O + 9-methyl-trans-dec-2-enoyl-ACP  (cytosol)
   Genes: peg.767

239. 9-methyl-trans-dec-2-enoyl-ACP:NADP+ oxidoreductase (A-specific) (rxn05395), EC 1.3.1.0
   NADPH + H+ + 9-methyl-trans-dec-2-enoyl-ACP -> NADP + 9-methyl-decanoyl-ACP  (cytosol)
   Genes: GAPFILLING

240. 9-methyl-decanoyl-ACP:malonyl-[acyl-carrier-protein] C-acyltransferase (decarboxylating) (rxn05396), EC 2.3.1.0
   H+ + Malonyl-acyl-carrierprotein- + 9-methyl-decanoyl-ACP -> CO2 + ACP + 11-methyl-3-oxo-dodecanoyl-ACP  (cytosol)
   Genes: peg.1594

241. 11-methyl-3-oxo-dodecanoyl-ACP:NADP+ oxidoreductase (rxn05397), EC 1.1.1.0
   NADPH + H+ + 11-methyl-3-oxo-dodecanoyl-ACP <-> NADP + 11-methyl-3-hydroxy-dodecanoyl-ACP  (cytosol)
   Genes: (peg.1592) or (peg.794)

242. 11-methyl-3-hydroxy-dodecanoyl-ACP hydro-lyase (rxn05398), EC 4.2.1.0
   11-methyl-3-hydroxy-dodecanoyl-ACP <-> H2O + 11-methyl-trans-dodec-2-enoyl-ACP  (cytosol)
   Genes: peg.767

243. 11-methyl-trans-dodec-2-enoyl-ACP:NAD+ oxidoreductase (A-specific) (rxn05442), EC 1.3.1.0
   NADH + H+ + 11-methyl-trans-dodec-2-enoyl-ACP -> NAD + 11-methyl-dodecanoyl-ACP  (cytosol)
   Genes: GAPFILLING

244. 11-methyl-dodecanoyl-ACP:malonyl-[acyl-carrier-protein] C-acyltransferase (decarboxylating) (rxn05400), EC 2.3.1.0
   H+ + Malonyl-acyl-carrierprotein- + 11-methyl-dodecanoyl-ACP -> CO2 + ACP + 13-methyl-3-oxo-tetra-decanoyl-ACP  (cytosol)
   Genes: peg.1594

245. 13-methyl-3-oxo-tetra-decanoyl-ACP:NADP+ oxidoreductase (rxn05401), EC 1.1.1.0
   NADPH + H+ + 13-methyl-3-oxo-tetra-decanoyl-ACP <-> NADP + 13-methyl-3-hydroxy-tetra-decanoyl-ACP  (cytosol)
   Genes: (peg.1592) or (peg.794)

246. 13-methyl-3-hydroxy-tetra-decanoyl-ACP hydro-lyase (rxn05402), EC 4.2.1.0
   13-methyl-3-hydroxy-tetra-decanoyl-ACP <-> H2O + 13-methyl-trans-tetra-dec-2-enoyl-ACP  (cytosol)
   Genes: peg.767

247. 13-methyl-trans-tetra-dec-2-enoyl-ACP:NADP+ oxidoreductase (A-specific) (rxn05403), EC 1.3.1.0
   NADPH + H+ + 13-methyl-trans-tetra-dec-2-enoyl-ACP -> NADP + 13-methyl-tetra-decanoyl-ACP  (cytosol)
   Genes: GAPFILLING

248. 13-methyl-tetra-decanoyl-ACP:malonyl-[acyl-carrier-protein] C-acyltransferase (decarboxylating) (rxn05404), EC 2.3.1.0
   H+ + Malonyl-acyl-carrierprotein- + 13-methyl-tetra-decanoyl-ACP -> CO2 + ACP + 15-methyl-3-oxo-hexa-decanoyl-ACP  (cytosol)
   Genes: peg.1594

249. 15-methyl-3-oxo-hexa-decanoyl-ACP:NADP+ oxidoreductase (rxn05405), EC 1.1.1.0
   NADPH + H+ + 15-methyl-3-oxo-hexa-decanoyl-ACP <-> NADP + 15-methyl-3-hydroxy-hexa-decanoyl-ACP  (cytosol)
   Genes: (peg.1592) or (peg.794)

250. 15-methyl-3-hydroxy-hexa-decanoyl-ACP hydro-lyase (rxn05406), EC 4.2.1.0
   15-methyl-3-hydroxy-hexa-decanoyl-ACP <-> H2O + 15-methyl-trans-hexa-dec-2-enoyl-ACP  (cytosol)
   Genes: peg.767

251. 15-methyl-trans-hexa-dec-2-enoyl-ACP:NADP+ oxidoreductase (A-specific) (rxn05407), EC 1.3.1.0
   NADPH + H+ + 15-methyl-trans-hexa-dec-2-enoyl-ACP -> NADP + 15-methyl-hexa-decanoyl-ACP  (cytosol)
   Genes: GAPFILLING

252. 4-methyl-3-oxo-hexanoyl-ACP:NADP+ oxidoreductase (rxn05360), EC 1.1.1.0
   NADPH + H+ + 4-methyl-3-oxo-hexanoyl-ACP <-> NADP + 4-methyl-3-hydroxy-hexanoyl-ACP  (cytosol)
   Genes: (peg.1592) or (peg.794)

253. 4-methyl-3-hydroxy-hexanoyl-ACP hydro-lyase (rxn05361), EC 4.2.1.0
   4-methyl-3-hydroxy-hexanoyl-ACP <-> H2O + 4-methyl-trans-hex-2-enoyl-ACP  (cytosol)
   Genes: peg.767

254. 4-methyl-trans-hex-2-enoyl-ACP:NAD+ oxidoreductase (A-specific) (rxn05433), EC 1.3.1.0
   NADH + H+ + 4-methyl-trans-hex-2-enoyl-ACP -> NAD + 4-methyl-hexanoyl-ACP  (cytosol)
   Genes: GAPFILLING

255. 4-methyl-hexanoyl-ACP:malonyl-[acyl-carrier-protein] C-acyltransferase (decarboxylating) (rxn05363), EC 2.3.1.0
   H+ + Malonyl-acyl-carrierprotein- + 4-methyl-hexanoyl-ACP -> CO2 + ACP + 6-methyl-3-oxo-octanoyl-ACP  (cytosol)
   Genes: peg.1594

256. 6-methyl-3-oxo-octanoyl-ACP:NADP+ oxidoreductase (rxn05364), EC 1.1.1.0
   NADPH + H+ + 6-methyl-3-oxo-octanoyl-ACP <-> NADP + 6-methyl-3-hydroxy-octanoyl-ACP  (cytosol)
   Genes: (peg.1592) or (peg.794)

257. 6-methyl-3-hydroxy-octanoyl-ACP hydro-lyase (rxn05365), EC 4.2.1.0
   6-methyl-3-hydroxy-octanoyl-ACP <-> H2O + 6-methyl-trans-oct-2-enoyl-ACP  (cytosol)
   Genes: peg.767